Glycerophospholipid metabolism - Burkholderia pseudomallei NAU35A-3
KEGG pathway bpsa00564
Organism: Burkholderia pseudomallei NAU35A-3 (Prokaryotes > Bacteria > Betaproteobacteria > Burkholderia)
Genes are placed on KEGG's reference pathway by orthology. The organism may not use every step.
Class: Metabolism > Lipid metabolism

## Reactions
- 1,2-Diacyl-sn-glycerol => Phosphatidate. ATP + 1,2-Diacyl-sn-glycerol <=> ADP + Phosphatidate (R02240, EC 2.7.1.107). Catalysed by diacylglycerol kinase (ATP): BBU_1016.
- Phosphatidylcholine => Choline phosphate + 1,2-Diacyl-sn-glycerol. Phosphatidylcholine + H2O <=> 1,2-Diacyl-sn-glycerol + Choline phosphate (R01312, EC 3.1.4.3). Catalysed by phospholipase C: BBU_1800.
- sn-Glycerol 3-phosphate <=> Glycerone phosphate. sn-Glycerol 3-phosphate + NAD+ <=> Glycerone phosphate + NADH + H+ (R00842, EC 1.1.1.94). Catalysed by glycerol-3-phosphate dehydrogenase (NAD(P)+): BBU_1676.
- 1-Acyl-sn-glycerol 3-phosphate => Phosphatidate. Phosphatidate + CoA <=> 1-Acyl-sn-glycerol 3-phosphate + Acyl-CoA (R02241, EC 2.3.1.51). Catalysed by 1-acyl-sn-glycerol-3-phosphate acyltransferase: BBU_1486, BBU_2876.
- sn-Glycerol 3-phosphate <=> Glycerone phosphate. sn-Glycerol 3-phosphate + NADP+ <=> Glycerone phosphate + NADPH + H+ (R00844, EC 1.1.1.94). Catalysed by glycerol-3-phosphate dehydrogenase (NAD(P)+): BBU_1676.
- sn-Glycerol 3-phosphate <=> Glycerone phosphate. sn-Glycerol 3-phosphate + FAD <=> Glycerone phosphate + FADH2 (R00848, EC 1.1.5.3). Catalysed by glycerol-3-phosphate dehydrogenase: BBU_1463.
- sn-Glycerol 3-phosphate => 1-Acyl-sn-glycerol 3-phosphate. Acyl phosphate + sn-Glycerol 3-phosphate <=> 1-Acyl-sn-glycerol 3-phosphate + Orthophosphate (R12241, EC 2.3.1.275). Catalysed by acyl phosphate:glycerol-3-phosphate acyltransferase: plsY (BBU_1314).
- Phosphatidylethanolamine => Ethanolamine phosphate + 1,2-Diacyl-sn-glycerol. Phosphatidylethanolamine + H2O <=> 1,2-Diacyl-sn-glycerol + Ethanolamine phosphate (R02052, EC 3.1.4.3). Catalysed by phospholipase C: BBU_1800.
- Phosphatidylglycerol => 1,2-Diacyl-sn-glycerol + 1,2-Diacyl-sn-glycerol. Phosphatidylglycerol + H2O <=> 1,2-Diacyl-sn-glycerol + sn-Glycerol 3-phosphate (R02027, EC 3.1.4.3). Catalysed by phospholipase C: BBU_1800.

## Modules complete in this genome
- Phosphatidylcholine (PC) biosynthesis, PE => PC (M00091)
- Phosphatidylethanolamine (PE) biosynthesis, PA => PS => PE (M00093)
